A KEGG organism pathway
Organism: Salmonella enterica subsp. enterica serovar Typhimurium D23580 (Prokaryotes > Bacteria > Enterobacteria > Salmonella)
Genes are placed on KEGG's reference pathway by orthology. The organism may not use every step.
Only part of this genome's gene assignments is listed here.

[Reactions]
* 3-[(3aS,4S,5R,7aS)-5-Hydroxy-7a-methyl-1-oxooctahydro-1H-inden-4-yl]-3-oxopropanoyl-CoA => Acetyl-CoA + (3aS,4S,5R,7aS)-5-Hydroxy-7a-methyl-1-oxooctahydro-1H-indene-4-carboxyl-CoA. 3-[(3aS,4S,5R,7aS)-5-Hydroxy-7a-methyl-1-oxooctahydro-1H-inden-4-yl]-3-oxopropanoyl-CoA + CoA <=> (3aS,4S,5R,7aS)-5-Hydroxy-7a-methyl-1-oxooctahydro-1H-indene-4-carboxyl-CoA + Acetyl-CoA (R13479, EC 2.3.1.16). Catalysed by acetyl-CoA acyltransferase: STMMW_24111, STMMW_39521.
* 9-Carboxy-6-methyl-3,7-dioxononanoyl-CoA => Acetyl-CoA + 7-Carboxy-4-methyl-5-oxoheptanoyl-CoA. 9-Carboxy-6-methyl-3,7-dioxononanoyl-CoA + CoA <=> 7-Carboxy-4-methyl-5-oxoheptanoyl-CoA + Acetyl-CoA (R13483, EC 2.3.1.16). Catalysed by acetyl-CoA acyltransferase: STMMW_24111, STMMW_39521.
* 3,24-Dioxocholest-4-en-26-oyl-CoA => Propanoyl-CoA + 3-Oxochol-4-en-24-oyl-CoA. 3,24-Dioxocholest-4-en-26-oyl-CoA + CoA <=> 3-Oxochol-4-en-24-oyl-CoA + Propanoyl-CoA (R13467, EC 2.3.1.16). Catalysed by acetyl-CoA acyltransferase: STMMW_24111, STMMW_39521.
* 3,22-Dioxochol-4-en-24-oyl-CoA => Acetyl-CoA + 3-Oxopregnene-20-carboxyl-CoA. 3,22-Dioxochol-4-en-24-oyl-CoA + CoA <=> 3-Oxopregnene-20-carboxyl-CoA + Acetyl-CoA (R13471, EC 2.3.1.16). Catalysed by acetyl-CoA acyltransferase: STMMW_24111, STMMW_39521.

This pathway is Steroid degradation - Salmonella enterica subsp. enterica serovar Typhimurium D23580.
KEGG pathway sev00984
Class: Metabolism > Xenobiotics biodegradation and metabolism
